One subsystem of Limosilactobacillus reuteri KUB-AC5 GSMM (r-kasidit/synbio-tutorial), a genome-scale metabolic model of Limosilactobacillus reuteri: 19 reactions and 24 genes.

1. GTP cyclohydrolase I, EC 3.5.4.16
   GTP + H2O -> 2-Amino-4-hydroxy-6-(erythro-1,2,3-trihydroxypropyl)dihydropteridine triphosphate + Formate + H+  (cytosol)
   Genes: AC5u0009GL001064

2. Dihydroneopterin triphosphate pyrophosphatase, EC 3.6.1.67, 3.1.6.66, 3.6.1.-
   2-Amino-4-hydroxy-6-(erythro-1,2,3-trihydroxypropyl)dihydropteridine triphosphate + H2O -> Dihydroneopterin monophosphate + H+ + Diphosphate  (cytosol)
   Genes: AC5u0009GL000848 or AC5u0009GL001067

3. Dihydroneopterin monophosphate dephosphorylase, EC 3.6.1.-
   Dihydroneopterin monophosphate + H2O -> 2-Amino-4-hydroxy-6-(D-erythro-1,2,3-trihydroxypropyl)-7,8-dihydropteridine + Phosphate  (cytosol)
   Genes: AC5u0009GL000642 or AC5u0009GL000848 or AC5u0009GL002154 or AC5u0009GL001067

4. dihydroneopterin aldolase, EC 4.1.2.25, 5.1.99.8
   2-Amino-4-hydroxy-6-(D-erythro-1,2,3-trihydroxypropyl)-7,8-dihydropteridine -> 2-Amino-4-hydroxy-6-hydroxymethyl-7,8-dihydropteridine + Glycolaldehyde  (cytosol)
   Genes: AC5u0009GL001062

5. 2-amino-4-hydroxy-6-hydroxymethyldihydropteridine diphosphokinase, EC 2.7.6.3
   2-Amino-4-hydroxy-6-hydroxymethyl-7,8-dihydropteridine + ATP -> 2-Amino-4-hydroxy-6-hydroxymethyl-7,8-dihydropteridine diphosphate + AMP + H+  (cytosol)
   Genes: AC5u0009GL001063

6. dihydropteroate synthase, EC 2.5.1.15
   2-Amino-4-hydroxy-6-hydroxymethyl-7,8-dihydropteridine diphosphate + 4-Aminobenzoate -> Dihydropteroate + Diphosphate  (cytosol)
   Genes: AC5u0009GL000847 or AC5u0009GL001068

7. dihydrofolate synthase, EC 6.3.2.12, 6.3.2.17
   ATP + Dihydropteroate + L-Glutamate -> ADP + 7,8-Dihydrofolate + H+ + Phosphate  (cytosol)
   Genes: AC5u0009GL000849 or AC5u0009GL001065 or AC5u0009GL001066 or AC5u0009GL000674 or AC5u0009GL002122

8. dihydrofolate reductase, EC 1.5.1.3
   7,8-Dihydrofolate + NADP+ <-> Folate + H+ + NADPH  (cytosol)
   Genes: AC5u0009GL001566

9. dihydrofolate reductase, EC 1.5.1.3
   7,8-Dihydrofolate + H+ + NADPH <-> NADP+ + 5,6,7,8-Tetrahydrofolate  (cytosol)
   Genes: AC5u0009GL001566

10. 6-(hydroxymethyl)-7,8-dihydropterin:4-aminobenzoate 2-amino-4-hydroxydihydropteridine-6-methenyltransferase, EC 2.5.1.15
   2-Amino-4-hydroxy-6-hydroxymethyl-7,8-dihydropteridine + 4-Aminobenzoate <-> Dihydropteroate + H2O  (cytosol)
   Genes: AC5u0009GL001068 or AC5u0009GL000847

11. 7,8-dihydroneopterin 2'-epimerase, EC 5.1.99.8
   2-Amino-4-hydroxy-6-(D-erythro-1,2,3-trihydroxypropyl)-7,8-dihydropteridine <-> 7,8-Dihydromonapterin  (cytosol)
   Genes: AC5u0009GL001062

12. alkaline phosphatase, EC 3.1.3.1
   2-Amino-4-hydroxy-6-(erythro-1,2,3-trihydroxypropyl)dihydropteridine triphosphate + 3 H2O <-> 2-Amino-4-hydroxy-6-(D-erythro-1,2,3-trihydroxypropyl)-7,8-dihydropteridine + 3 Phosphate  (cytosol)
   Genes: AC5u0009GL000964 or AC5u0009GL001481 or AC5u0009GL002025

13. Formyl-CoA Transferase, EC 2.8.3.16
   Formyl-CoA(4-) + Oxalate <-> Formate + Oxalyl-CoA  (cytosol)
   Genes: AC5u0009GL000692

14. GTP 3',8-cyclase, EC 4.1.99.22
   S-Adenosyl-L-methionine + GTP + Reduced acceptor <-> L-Methionine + Hydrogen-acceptor + (8S)-3',8-Cyclo-7,8-dihydroguanosine 5'-triphosphate + 5'-Deoxyadenosine  (cytosol)
   Genes: AC5u0009GL001952

15. cyclic pyranopterin monophosphate synthase, EC 4.6.1.17
   H2O + (8S)-3',8-Cyclo-7,8-dihydroguanosine 5'-triphosphate <-> Diphosphate + cPMP  (cytosol)
   Genes: AC5u0009GL001950

16. molybdopterin synthase catalytic subunit, EC 2.8.1.12
   2 Thiocarboxy- + cPMP <-> 2 Sulfur-carrier protein + Molybdopterin  (cytosol)
   Genes: AC5u0009GL000262

17. ATP:molybdopterin adenylyltransferase, EC 2.7.7.75
   ATP + Molybdopterin <-> Diphosphate + Adenylated molybdopterin  (cytosol)

18. molybdopterin molybdotransferase, EC 2.10.1.1
   Molybdate + Adenylated molybdopterin <-> AMP + H2O + Molybdoenzyme molybdenum cofactor  (cytosol)
   Genes: AC5u0009GL000251

19. molybdopterin-guanine dinucleotide biosynthesis protein A, EC 2.7.7.77
   GTP + Molybdoenzyme molybdenum cofactor <-> Diphosphate + Guanylyl molybdenum cofactor  (cytosol)
   Genes: AC5u0009GL000253

Genes: AC5u0009GL000848, AC5u0009GL001067, AC5u0009GL001566, AC5u0009GL001062, AC5u0009GL000849, AC5u0009GL001065, AC5u0009GL001066, AC5u0009GL000674, AC5u0009GL002122, AC5u0009GL001063, AC5u0009GL001064, AC5u0009GL000847, AC5u0009GL001068, AC5u0009GL000642, AC5u0009GL002154, AC5u0009GL001952, AC5u0009GL001950, AC5u0009GL000964, AC5u0009GL001481, AC5u0009GL002025, AC5u0009GL000262, AC5u0009GL000253, AC5u0009GL000251, AC5u0009GL000692

Subsystem: Folate biosynthesis